Path2Models BMID000000141813: Biosynthesis of vancomycin group antibiotics
Organism: Lysinibacillus sphaericus (strain C3-41)
1 reaction and 1 gene.
The model assigns no subsystems; reactions are grouped by the KEGG pathway of their KEGG reaction, so a group may be only a fragment of its pathway. Arrows are two-way because the pipeline did not curate directions.

- H2O + dTDP-4-dehydro-6-deoxy-alpha-D-glucose ⇌ dTDP-alpha-D-glucose in the intracellular. dTDPglucose 4,6-hydro-lyase (EC 4.2.1.46), encoded by MetaCyc_GJEL_1207_MONOMER. KEGG R06513.